One subsystem of Pseudomonas aeruginosa UCBPP-PA14 Glycans (ccomee/python-file), a genome-scale metabolic model of Pseudomonas aeruginosa UCBPP-PA14: 9 reactions and 11 genes.

1. GTP cyclohydrolase I, EC 3.5.4.16
   H2O + GTP => Formate + H+ + 7,8-Dihydroneopterin 3'-triphosphate  (cytosol)
   Genes: folE1 [PA14_19630] or folE2 [PA14_42850]

2. Alkaline phosphatase  Dihydroneopterin, EC 3.1.3.1
   3 H2O + 7,8-Dihydroneopterin 3'-triphosphate => 3 Phosphate + 3 H+ + Dihydroneopterin  (cytosol)
   Genes: phoA [PA14_21410]

3. DHNPA, EC 4.1.2.25
   Dihydroneopterin => Glycolaldehyde + 6-hydroxymethyl dihydropterin  (cytosol)
   Genes: folB [PA14_07590]

4. 2-amino-4-hydroxy-6-hydroxymethyldihydropteridine diphosphokinase, EC 2.7.6.3
   ATP + 6-hydroxymethyl dihydropterin => AMP + 2-Amino-4-hydroxy-6-hydroxymethyl-7-8-dihydropteridinediphosphate  (cytosol)
   Genes: folk [PA14_07600] or folK [PA14_62570]

5. FOLD3, EC 2.5.1.15
   ABEE + 2-Amino-4-hydroxy-6-hydroxymethyl-7-8-dihydropteridinediphosphate => PPi + Dihydropteroate  (cytosol)
   Genes: folP [PA14_62850]

6. Dihydrofolate synthase, EC 6.3.2.12, 6.3.2.17
   ATP + L-Glutamate + Dihydropteroate => ADP + Phosphate + H+ + Dihydrofolate  (cytosol)
   Genes: folC [PA14_23880]

7. Dihydrofolate reductase, EC 1.5.1.3
   NADPH + H+ + Dihydrofolate => NADP + Tetrahydrofolate  (cytosol)
   Genes: folA [PA14_04580]

8. 4-amino-4-deoxychorismate synthase, EC 2.6.1.85
   L-Glutamine + Chorismate => L-Glutamate + ADC  (cytosol)
   Genes: pabB [PA14_41820]

9. 4-aminobenzoate synthase, EC 4.1.3.38
   ADC => Pyruvate + H+ + ABEE  (cytosol)
   Genes: pabC [PA14_25710]

Subsystem: Folate biosynthesis